A KEGG organism pathway
Organism: Granulicella sp. 5B5 (Prokaryotes > Bacteria > Acidobacteriota > Granulicella)
Derived from the reference map by orthology, which does not show that the pathway is active here.
Only part of this genome's gene assignments is listed here.

## Interactions and regulation (reference wiring, genes placed by orthology)
  Key: -> activation, -| inhibition, => induced expression, =| repressed expression, --- binding, -+- dissociation, ..> indirect effect, -/- lost interaction, ... state change.
  Potassium cation -> GOB94_16450 [kdpD]
  Nitrogen is linked to GOB94_03685 [ntrY] (relation type not given)

## Genes
  maeA (GOB94_09665): oxaloacetate-decarboxylating malate dehydrogenase [K00027; EC 1.1.1.38]
  GOB94_00510: pectin esterase [K01051; EC 3.1.1.11]
  kdpA (GOB94_16430): potassium-transporting ATPase potassium-binding subunit [K01546]
  kdpB (GOB94_16425): potassium-transporting ATPase subunit KdpB [K01547; EC 7.2.2.6]
  kdpC (GOB94_16420): potassium-transporting ATPase KdpC subunit [K01548]
  GOB94_02865: glutamine synthetase [K01915; EC 6.3.1.2]
  pstS (GOB94_11205): phosphate transport system substrate-binding protein [K02040]
  pstS (GOB94_12355): phosphate transport system substrate-binding protein [K02040]
  dnaA (GOB94_08925): chromosomal replication initiator protein [K02313]
  flgM (GOB94_01370): negative regulator of flagellin synthesis FlgM [K02398]
  motA (GOB94_01540): chemotaxis protein MotA [K02556]
  GOB94_01580: Do family serine endopeptidase [K04771; EC 3.4.21.107]
  GOB94_15260: hydrogenase 1 large subunit [K06281; EC 1.12.99.6]
  GOB94_15245: hydrogenase small subunit [K06282; EC 1.12.99.6]
  uraH (GOB94_05370): hydroxyisourate hydrolase [K07127; EC 3.5.2.17]
  msrP (GOB94_16240): methionine sulfoxide reductase catalytic subunit [K07147; EC 1.8.-.-]
  GOB94_16450: histidine kinase [K07646; EC 2.7.13.3]
  GOB94_07770: response regulator [K07693]
  GOB94_02095: sensor histidine kinase [K07704; EC 2.7.13.3]
  GOB94_03685: HAMP domain-containing protein [K13598; EC 2.7.13.3]

The pathway described above: Two-component system - Granulicella sp. 5B5
KEGG pathway grb02020
Class: Environmental Information Processing > Signal transduction
